A KEGG organism pathway
Organism: Methanobrevibacter sp. AbM4 (Prokaryotes > Archaea > Methanobacteriota > Methanobrevibacter) (part 2 of 4)
Genes are placed on KEGG's reference pathway by orthology. The organism may not use every step.

Reaction sequence 15:
4. ADP <=> ATP. ATP + NDP <=> ADP + Nucleoside triphosphate (R00331, EC 2.7.4.6). Catalysed by nucleoside-diphosphate kinase: ndk.

Reaction sequence 16:
1. Pyruvate <=> (R)-2-Methylmalate. Acetyl-CoA + Pyruvate + H2O <=> (R)-2-Methylmalate + CoA (R07399, EC 2.3.3.21). Catalysed by (R)-citramalate synthase: cimA (Abm4_0969).
2. (R)-2-Methylmalate <=> 2-Methylmaleate. (R)-2-Methylmalate <=> 2-Methylmaleate + H2O (R03896, EC 4.2.1.35). Catalysed by 3-isopropylmalate/(R)-2-methylmalate dehydratase large subunit: leuC (Abm4_1710); 3-isopropylmalate/(R)-2-methylmalate dehydratase small subunit: leuD (Abm4_1709).
3. 2-Methylmaleate <=> D-erythro-3-Methylmalate. 2-Methylmaleate + H2O <=> D-erythro-3-Methylmalate (R03898, EC 4.2.1.35). Catalysed by 3-isopropylmalate/(R)-2-methylmalate dehydratase large subunit: leuC; 3-isopropylmalate/(R)-2-methylmalate dehydratase small subunit: leuD.
4. D-erythro-3-Methylmalate <=> 2-Oxobutanoate. 2-Oxobutanoate + CO2 + NADH + H+ <=> D-erythro-3-Methylmalate + NAD+ (R00994, EC 1.1.1.85). Catalysed by 3-isopropylmalate dehydrogenase: leuB (Abm4_1705).

Reaction sequence 17:
1. 3-Methyl-2-oxobutanoic acid + Acetyl-CoA <=> alpha-Isopropylmalate. alpha-Isopropylmalate + CoA <=> Acetyl-CoA + 3-Methyl-2-oxobutanoic acid + H2O (R01213, EC 2.3.3.13). Catalysed by 2-isopropylmalate synthase: leuA (Abm4_0030).
2. alpha-Isopropylmalate => (2R,3S)-3-Isopropylmalate. alpha-Isopropylmalate <=> 2-Isopropylmaleate + H2O (R03968, EC 4.2.1.33). Catalysed by 3-isopropylmalate/(R)-2-methylmalate dehydratase large subunit: leuC; 3-isopropylmalate/(R)-2-methylmalate dehydratase small subunit: leuD. Then: (2R,3S)-3-Isopropylmalate <=> 2-Isopropylmaleate + H2O (R04001, EC 4.2.1.33). Catalysed by 3-isopropylmalate/(R)-2-methylmalate dehydratase large subunit: leuC; 3-isopropylmalate/(R)-2-methylmalate dehydratase small subunit: leuD.
3. (2R,3S)-3-Isopropylmalate <=> 4-Methyl-2-oxopentanoate. (2R,3S)-3-Isopropylmalate + NAD+ <=> (2S)-2-Isopropyl-3-oxosuccinate + NADH + H+ (R04426, EC 1.1.1.85). Catalysed by 3-isopropylmalate dehydrogenase: leuB. Then: 4-Methyl-2-oxopentanoate + CO2 <=> (2S)-2-Isopropyl-3-oxosuccinate (R01652). Non-enzymatic.

Reaction sequence 18:
1. D-Glucose 1-phosphate <=> dTDP-glucose. dTTP + D-Glucose 1-phosphate <=> Diphosphate + dTDP-glucose (R02328, EC 2.7.7.24). Catalysed by glucose-1-phosphate thymidylyltransferase: rfbA (Abm4_1704); UDP-N-acetylglucosamine diphosphorylase / glucose-1-phosphate thymidylyltransferase / UDP-N-acetylgalactosamine diphosphorylase / glucosamine-1-phosphate N-acetyltransferase / galactosamine-1-phosphate N-acetyltransferase: glmU (Abm4_0226).
2. dTDP-glucose <=> dTDP-4-oxo-6-deoxy-D-glucose. dTDP-glucose <=> dTDP-4-oxo-6-deoxy-D-glucose + H2O (R06513, EC 4.2.1.46). Catalysed by dTDP-glucose 4,6-dehydratase: Abm4_0738, rfbB (Abm4_1702).
3. dTDP-4-oxo-6-deoxy-D-glucose <=> dTDP-4-dehydro-beta-L-rhamnose (R06514, EC 5.1.3.13). Catalysed by dTDP-4-dehydrorhamnose 3,5-epimerase: rfbC (Abm4_1703).
4. dTDP-4-dehydro-beta-L-rhamnose <=> dTDP-L-rhamnose. dTDP-L-rhamnose + NADP+ <=> dTDP-4-dehydro-beta-L-rhamnose + NADPH + H+ (R02777, EC 1.1.1.133). Catalysed by dTDP-4-dehydrorhamnose reductase: rfbD (Abm4_1712).

Reaction sequence 19:
1. D-Fructose 6-phosphate <=> D-Glucosamine 6-phosphate. L-Glutamine + D-Fructose 6-phosphate <=> L-Glutamate + D-Glucosamine 6-phosphate (R00768, EC 2.6.1.16). Catalysed by glutamine---fructose-6-phosphate transaminase (isomerizing): Abm4_0484, glmS (Abm4_1122).
2. D-Glucosamine 6-phosphate <=> alpha-D-Glucosamine 1-phosphate. alpha-D-Glucosamine 1-phosphate <=> D-Glucosamine 6-phosphate (R02060, EC 5.4.2.10). Catalysed by phosphoglucosamine mutase: glmM1 (Abm4_0225).
3. alpha-D-Glucosamine 1-phosphate <=> N-Acetyl-alpha-D-glucosamine 1-phosphate. Acetyl-CoA + alpha-D-Glucosamine 1-phosphate <=> CoA + N-Acetyl-alpha-D-glucosamine 1-phosphate (R05332, EC 2.3.1.157). Catalysed by UDP-N-acetylglucosamine diphosphorylase / glucose-1-phosphate thymidylyltransferase / UDP-N-acetylgalactosamine diphosphorylase / glucosamine-1-phosphate N-acetyltransferase / galactosamine-1-phosphate N-acetyltransferase: glmU.
4. N-Acetyl-alpha-D-glucosamine 1-phosphate <=> UDP-N-acetyl-alpha-D-glucosamine. UTP + N-Acetyl-alpha-D-glucosamine 1-phosphate <=> Diphosphate + UDP-N-acetyl-alpha-D-glucosamine (R00416, EC 2.7.7.23). Catalysed by UDP-N-acetylglucosamine diphosphorylase / glucose-1-phosphate thymidylyltransferase / UDP-N-acetylgalactosamine diphosphorylase / glucosamine-1-phosphate N-acetyltransferase / galactosamine-1-phosphate N-acetyltransferase: glmU.

Reaction sequence 20:
1. 5-(2-Hydroxyethyl)-4-methylthiazole <=> 4-Methyl-5-(2-phosphooxyethyl)thiazole. ATP + 5-(2-Hydroxyethyl)-4-methylthiazole <=> ADP + 4-Methyl-5-(2-phosphooxyethyl)thiazole (R04448, EC 2.7.1.50). Catalysed by hydroxyethylthiazole kinase: thiM (Abm4_0340).
2. New starting compound: 4-Amino-5-hydroxymethyl-2-methylpyrimidine <=> 4-Amino-2-methyl-5-(phosphooxymethyl)pyrimidine. ATP + 4-Amino-5-hydroxymethyl-2-methylpyrimidine <=> ADP + 4-Amino-2-methyl-5-(phosphooxymethyl)pyrimidine (R03471, EC 2.7.1.49). Catalysed by hydroxymethylpyrimidine/phosphomethylpyrimidine kinase: thiD.
3. 4-Amino-2-methyl-5-(phosphooxymethyl)pyrimidine <=> 4-Amino-5-hydroxymethyl-2-methylpyrimidine diphosphate. Reaction R04509 (thiD), as in step 4 of reaction sequence 14.
4. 4-Amino-5-hydroxymethyl-2-methylpyrimidine diphosphate + 4-Methyl-5-(2-phosphooxyethyl)thiazole <=> Thiamin monophosphate. 4-Amino-5-hydroxymethyl-2-methylpyrimidine diphosphate + 4-Methyl-5-(2-phosphooxyethyl)thiazole <=> Diphosphate + Thiamin monophosphate (R03223, EC 2.5.1.3). Catalysed by thiamine-phosphate pyrophosphorylase: thiE.

Reaction sequence 21:
1. Dimethylallyl diphosphate + Isopentenyl diphosphate <=> Geranyl diphosphate. Dimethylallyl diphosphate + Isopentenyl diphosphate <=> Diphosphate + Geranyl diphosphate (R01658, EC 2.5.1.1). Catalysed by geranylgeranyl diphosphate synthase, type I: idsA (Abm4_1226).
2. Geranyl diphosphate + Isopentenyl diphosphate <=> trans,trans-Farnesyl diphosphate. Geranyl diphosphate + Isopentenyl diphosphate <=> Diphosphate + trans,trans-Farnesyl diphosphate (R02003, EC 2.5.1.10). Catalysed by geranylgeranyl diphosphate synthase, type I: idsA.
3. trans,trans-Farnesyl diphosphate + Isopentenyl diphosphate <=> Geranylgeranyl diphosphate. trans,trans-Farnesyl diphosphate + Isopentenyl diphosphate <=> Diphosphate + Geranylgeranyl diphosphate (R02061, EC 2.5.1.29). Catalysed by geranylgeranyl diphosphate synthase, type I: idsA.

Reaction sequence 22:
1. D-Fructose 6-phosphate <=> D-arabino-Hex-3-ulose 6-phosphate. D-arabino-Hex-3-ulose 6-phosphate <=> D-Fructose 6-phosphate (R05339, EC 5.3.1.27). Catalysed by 6-phospho-3-hexuloisomerase: Abm4_0150, Abm4_1390.
2. D-arabino-Hex-3-ulose 6-phosphate <=> D-Ribulose 5-phosphate. D-Ribulose 5-phosphate + Formaldehyde <=> D-arabino-Hex-3-ulose 6-phosphate (R05338, EC 4.1.2.43). Catalysed by 3-hexulose-6-phosphate synthase: Abm4_0441; bifunctional enzyme Fae/Hps: Abm4_0046.
3. D-Ribulose 5-phosphate <=> D-Ribose 5-phosphate. D-Ribose 5-phosphate <=> D-Ribulose 5-phosphate (R01056, EC 5.3.1.6). Catalysed by ribose 5-phosphate isomerase A: rpiA (Abm4_1206).

Reaction sequence 23 (genes listed for only part of it):
1. Pyruvate + Thiamin diphosphate => 2-(alpha-Hydroxyethyl)thiamine diphosphate. Pyruvate + Thiamin diphosphate <=> 2-(alpha-Hydroxyethyl)thiamine diphosphate + CO2 (R00014, EC 2.2.1.6). Catalysed by acetolactate synthase I/II/III large subunit: ilvB1, ilvB2; acetolactate synthase I/III small subunit: ilvN.
2. 2-(alpha-Hydroxyethyl)thiamine diphosphate + Enzyme N6-(lipoyl)lysine => [Dihydrolipoyllysine-residue acetyltransferase] S-acetyldihydrolipoyllysine + Thiamin diphosphate. Reaction R03270. No gene is listed for this step.
3. [Dihydrolipoyllysine-residue acetyltransferase] S-acetyldihydrolipoyllysine => Acetyl-CoA + Enzyme N6-(dihydrolipoyl)lysine. Reaction R02569. No gene is listed for this step.
  Alternative to steps 1-3: Pyruvate <=> Acetyl-CoA. Pyruvate + CoA + NAD+ <=> Acetyl-CoA + CO2 + NADH + H+ (R00209, EC 1.2.1.104). Catalysed by dihydrolipoyl dehydrogenase: Abm4_0243. Alternatively: 2 Reduced ferredoxin + Acetyl-CoA + CO2 + 2 H+ <=> 2 Oxidized ferredoxin + Pyruvate + CoA (R01196, EC 1.2.7.1, 1.2.7.11). Catalysed by pyruvate ferredoxin oxidoreductase alpha subunit: porA (Abm4_1434); pyruvate ferredoxin oxidoreductase beta subunit: porB (Abm4_1435); pyruvate ferredoxin oxidoreductase delta subunit: porD (Abm4_1433); pyruvate ferredoxin oxidoreductase gamma subunit: porC (Abm4_1432); 2-oxoglutarate/2-oxoacid ferredoxin oxidoreductase subunit alpha: korA (Abm4_0328); 2-oxoglutarate/2-oxoacid ferredoxin oxidoreductase subunit beta: korB (Abm4_0329).
4. Enzyme N6-(dihydrolipoyl)lysine <=> Enzyme N6-(lipoyl)lysine. Enzyme N6-(dihydrolipoyl)lysine + NAD+ <=> Enzyme N6-(lipoyl)lysine + NADH + H+ (R07618, EC 1.8.1.4). Catalysed by dihydrolipoyl dehydrogenase: Abm4_0243.

Reaction sequence 24:
1. Carbamoyl phosphate + L-Ornithine <=> L-Citrulline. Carbamoyl phosphate + L-Ornithine <=> Orthophosphate + L-Citrulline (R01398, EC 2.1.3.3). Catalysed by ornithine carbamoyltransferase: argF (Abm4_0056).
2. L-Citrulline + L-Aspartate <=> N-(L-Arginino)succinate. ATP + L-Citrulline + L-Aspartate <=> AMP + Diphosphate + N-(L-Arginino)succinate (R01954, EC 6.3.4.5). Catalysed by argininosuccinate synthase: argG (Abm4_1593).
3. N-(L-Arginino)succinate <=> L-Arginine + Fumarate. N-(L-Arginino)succinate <=> Fumarate + L-Arginine (R01086, EC 4.3.2.1). Catalysed by argininosuccinate lyase: argH (Abm4_0722).

Reaction sequence 25:
1. L-Serine <=> O-Acetyl-L-serine. L-Serine + Acetyl-CoA <=> O-Acetyl-L-serine + CoA (R00586, EC 2.3.1.30). Catalysed by serine O-acetyltransferase: cysE (Abm4_1192).
2. O-Acetyl-L-serine + Hydrogen sulfide <=> L-Cysteine. O-Acetyl-L-serine + Hydrogen sulfide <=> L-Cysteine + Acetate (R00897, EC 2.5.1.47). Catalysed by cysteine synthase: cysKM (Abm4_1193).

Reaction sequence 26:
1. UDP-N-acetyl-alpha-D-glucosamine <=> UDP-N-acetyl-D-mannosamine (R00420, EC 5.1.3.14). Catalysed by UDP-N-acetylglucosamine 2-epimerase (non-hydrolysing): wecB (Abm4_0503).
2. UDP-N-acetyl-D-mannosamine <=> UDP-N-acetyl-D-mannosaminouronate. UDP-N-acetyl-D-mannosamine + 2 NAD+ + H2O <=> UDP-N-acetyl-D-mannosaminouronate + 2 NADH + 2 H+ (R03317, EC 1.1.1.336). Catalysed by UDP-N-acetyl-D-mannosaminuronic acid dehydrogenase: Abm4_1711.

Reaction sequence 27:
1. UDP-glucose <=> UDP-alpha-D-galactose (R00291, EC 5.1.3.2). Catalysed by UDP-glucose 4-epimerase: galE (Abm4_0729), Abm4_0932, Abm4_0955.
2. UDP-alpha-D-galactose <=> UDP-alpha-D-galactofuranose (R00505, EC 5.4.99.9). Catalysed by UDP-galactopyranose mutase: glf (Abm4_1048).

Reaction sequence 28 (genes listed for only part of it):
1. 5-Phospho-alpha-D-ribose 1-diphosphate + L-Glutamine <=> 5-Phosphoribosylamine. 5-Phosphoribosylamine + Diphosphate + L-Glutamate <=> L-Glutamine + 5-Phospho-alpha-D-ribose 1-diphosphate + H2O (R01072, EC 2.4.2.14). Catalysed by amidophosphoribosyltransferase: purF (Abm4_0731).
2. 5-Phosphoribosylamine <=> 5'-Phosphoribosylglycinamide. ATP + 5-Phosphoribosylamine + Glycine <=> ADP + Orthophosphate + 5'-Phosphoribosylglycinamide (R04144, EC 6.3.4.13). Catalysed by phosphoribosylamine---glycine ligase: purD (Abm4_0058).
3. 5'-Phosphoribosylglycinamide <=> 5'-Phosphoribosyl-N-formylglycinamide. Reaction R04325 or R06974. No gene is listed for this step.
4. 5'-Phosphoribosyl-N-formylglycinamide <=> 2-(Formamido)-N1-(5'-phosphoribosyl)acetamidine. ATP + 5'-Phosphoribosyl-N-formylglycinamide + L-Glutamine + H2O <=> ADP + Orthophosphate + 2-(Formamido)-N1-(5'-phosphoribosyl)acetamidine + L-Glutamate (R04463, EC 6.3.5.3). Catalysed by phosphoribosylformylglycinamidine synthase subunit PurS: purS (Abm4_1125); phosphoribosylformylglycinamidine synthase subunit PurQ / glutaminase: purQ (Abm4_1126); phosphoribosylformylglycinamidine synthase subunit PurL: purL (Abm4_1685).
5. 2-(Formamido)-N1-(5'-phosphoribosyl)acetamidine <=> Aminoimidazole ribotide. ATP + 2-(Formamido)-N1-(5'-phosphoribosyl)acetamidine <=> ADP + Orthophosphate + Aminoimidazole ribotide (R04208, EC 6.3.3.1). Catalysed by phosphoribosylformylglycinamidine cyclo-ligase: purM (Abm4_1551).
6. Aminoimidazole ribotide <=> 5-Carboxyamino-1-(5-phospho-D-ribosyl)imidazole. Reaction R07404. No gene is listed for this step.
7. 5-Carboxyamino-1-(5-phospho-D-ribosyl)imidazole <=> 1-(5-Phospho-D-ribosyl)-5-amino-4-imidazolecarboxylate (R07405, EC 5.4.99.18). Catalysed by 5-(carboxyamino)imidazole ribonucleotide mutase: purE (Abm4_1722).
8. 1-(5-Phospho-D-ribosyl)-5-amino-4-imidazolecarboxylate <=> 1-(5'-Phosphoribosyl)-5-amino-4-(N-succinocarboxamide)-imidazole. ATP + 1-(5-Phospho-D-ribosyl)-5-amino-4-imidazolecarboxylate + L-Aspartate <=> ADP + Orthophosphate + 1-(5'-Phosphoribosyl)-5-amino-4-(N-succinocarboxamide)-imidazole (R04591, EC 6.3.2.6). Catalysed by phosphoribosylaminoimidazole-succinocarboxamide synthase: purC (Abm4_1124).
9. 1-(5'-Phosphoribosyl)-5-amino-4-(N-succinocarboxamide)-imidazole <=> 1-(5'-Phosphoribosyl)-5-amino-4-imidazolecarboxamide. 1-(5'-Phosphoribosyl)-5-amino-4-(N-succinocarboxamide)-imidazole <=> Fumarate + 1-(5'-Phosphoribosyl)-5-amino-4-imidazolecarboxamide (R04559, EC 4.3.2.2). Catalysed by adenylosuccinate lyase: purB.
10. 1-(5'-Phosphoribosyl)-5-amino-4-imidazolecarboxamide <=> 1-(5'-Phosphoribosyl)-5-formamido-4-imidazolecarboxamide. Formate + ATP + 1-(5'-Phosphoribosyl)-5-amino-4-imidazolecarboxamide <=> ADP + Orthophosphate + 1-(5'-Phosphoribosyl)-5-formamido-4-imidazolecarboxamide (R06975, EC 6.3.4.23). Catalysed by 5-formaminoimidazole-4-carboxamide-1-(beta)-D-ribofuranosyl 5'-monophosphate synthetase: purP (Abm4_1385).
11. 1-(5'-Phosphoribosyl)-5-formamido-4-imidazolecarboxamide <=> IMP. IMP + H2O <=> 1-(5'-Phosphoribosyl)-5-formamido-4-imidazolecarboxamide (R01127, EC 3.5.4.10). Catalysed by IMP cyclohydrolase: purO (Abm4_1491).

Reaction sequence 29 (genes listed for only part of it):
1. 5-Phospho-alpha-D-ribose 1-diphosphate <=> 1-(5-Phospho-D-ribosyl)-ATP. 1-(5-Phospho-D-ribosyl)-ATP + Diphosphate <=> ATP + 5-Phospho-alpha-D-ribose 1-diphosphate (R01071, EC 2.4.2.17). Catalysed by ATP phosphoribosyltransferase: hisG (Abm4_0005).
2. 1-(5-Phospho-D-ribosyl)-ATP <=> Phosphoribosyl-AMP. 1-(5-Phospho-D-ribosyl)-ATP + H2O <=> Phosphoribosyl-AMP + Diphosphate (R04035, EC 3.6.1.31). Catalysed by phosphoribosyl-ATP pyrophosphohydrolase: hisE (Abm4_1611).
3. Phosphoribosyl-AMP <=> 5-(5-Phospho-D-ribosylaminoformimino)-1-(5-phosphoribosyl)-imidazole-4-carboxamide. Phosphoribosyl-AMP + H2O <=> 5-(5-Phospho-D-ribosylaminoformimino)-1-(5-phosphoribosyl)-imidazole-4-carboxamide (R04037, EC 3.5.4.19). Catalysed by phosphoribosyl-AMP cyclohydrolase: hisI (Abm4_0784).
4. 5-(5-Phospho-D-ribosylaminoformimino)-1-(5-phosphoribosyl)-imidazole-4-carboxamide <=> N-(5'-Phospho-D-1'-ribulosylformimino)-5-amino-1-(5''-phospho-D-ribosyl)-4-imidazolecarboxamide (R04640, EC 5.3.1.16). Catalysed by phosphoribosylformimino-5-aminoimidazole carboxamide ribotide isomerase: hisA (Abm4_0500), hisAF (Abm4_0907).
5. N-(5'-Phospho-D-1'-ribulosylformimino)-5-amino-1-(5''-phospho-D-ribosyl)-4-imidazolecarboxamide <=> D-erythro-1-(Imidazol-4-yl)glycerol 3-phosphate. N-(5'-Phospho-D-1'-ribulosylformimino)-5-amino-1-(5''-phospho-D-ribosyl)-4-imidazolecarboxamide + L-Glutamine <=> D-erythro-1-(Imidazol-4-yl)glycerol 3-phosphate + 1-(5'-Phosphoribosyl)-5-amino-4-imidazolecarboxamide + L-Glutamate (R04558, EC 4.3.2.10). Catalysed by imidazole glycerol-phosphate synthase subunit HisF: hisF (Abm4_1674); imidazole glycerol-phosphate synthase subunit HisH: hisH (Abm4_0122).
6. D-erythro-1-(Imidazol-4-yl)glycerol 3-phosphate <=> 3-(Imidazol-4-yl)-2-oxopropyl phosphate. Reaction R03457. No gene is listed for this step.
7. 3-(Imidazol-4-yl)-2-oxopropyl phosphate <=> L-Histidinol phosphate. L-Histidinol phosphate + 2-Oxoglutarate <=> 3-(Imidazol-4-yl)-2-oxopropyl phosphate + L-Glutamate (R03243, EC 2.6.1.9). Catalysed by histidinol-phosphate aminotransferase: hisC (Abm4_0228).
8. L-Histidinol phosphate <=> L-Histidinol. Reaction R03013. No gene is listed for this step.
9. L-Histidinol <=> L-Histidinal. L-Histidinol + NAD+ <=> L-Histidinal + NADH + H+ (R03012, EC 1.1.1.23). Catalysed by histidinol dehydrogenase: hisD (Abm4_0679).
10. L-Histidinal <=> L-Histidine. L-Histidinal + H2O + NAD+ <=> L-Histidine + NADH + H+ (R01163, EC 1.1.1.23). Catalysed by histidinol dehydrogenase: hisD.

Reaction sequence 30 (genes listed for only part of it):
1. Oxaloacetate <=> Phosphoenolpyruvate. Reaction R00431 or R00726 or R00341. No gene is listed for this step.
2. Phosphoenolpyruvate <=> 2-Phospho-D-glycerate. 2-Phospho-D-glycerate <=> Phosphoenolpyruvate + H2O (R00658, EC 4.2.1.11). Catalysed by enolase 1/2/3: eno (Abm4_1234).
3. 2-Phospho-D-glycerate <=> 3-Phospho-D-glycerate (R01518, EC 5.4.2.12). Catalysed by 2,3-bisphosphoglycerate-independent phosphoglycerate mutase: apgM (Abm4_0224), Abm4_0809.
4. 3-Phospho-D-glycerate <=> 3-Phospho-D-glyceroyl phosphate. ATP + 3-Phospho-D-glycerate <=> ADP + 3-Phospho-D-glyceroyl phosphate (R01512, EC 2.7.2.3). Catalysed by phosphoglycerate kinase: pgk (Abm4_0337).
5. 3-Phospho-D-glyceroyl phosphate <=> D-Glyceraldehyde 3-phosphate. D-Glyceraldehyde 3-phosphate + Orthophosphate + NAD+ <=> 3-Phospho-D-glyceroyl phosphate + NADH + H+ (R01061, EC 1.2.1.59). Catalysed by glyceraldehyde-3-phosphate dehydrogenase (NAD(P)+) (phosphorylating): gap (Abm4_1478). Alternatively: D-Glyceraldehyde 3-phosphate + Orthophosphate + NADP+ <=> 3-Phospho-D-glyceroyl phosphate + NADPH + H+ (R01063, EC 1.2.1.59). Catalysed by glyceraldehyde-3-phosphate dehydrogenase (NAD(P)+) (phosphorylating): gap.
6. D-Glyceraldehyde 3-phosphate <=> Glycerone phosphate (R01015, EC 5.3.1.1). Catalysed by triosephosphate isomerase (TIM): tpiA (Abm4_0334).
7. Glycerone phosphate + D-Glyceraldehyde 3-phosphate <=> D-Fructose 1,6-bisphosphate. D-Fructose 1,6-bisphosphate <=> Glycerone phosphate + D-Glyceraldehyde 3-phosphate (R01068, EC 4.1.2.13). Catalysed by fructose 1,6-bisphosphate aldolase/phosphatase: fbp (Abm4_0267); fructose-bisphosphate aldolase / 2-amino-3,7-dideoxy-D-threo-hept-6-ulosonate synthase: Abm4_0656.
8. D-Fructose 1,6-bisphosphate <=> D-Fructose 6-phosphate. D-Fructose 1,6-bisphosphate + H2O <=> D-Fructose 6-phosphate + Orthophosphate (R00762, EC 3.1.3.11). Catalysed by fructose 1,6-bisphosphate aldolase/phosphatase: fbp.

Reaction sequence 31 (genes listed for only part of it):
1. Uroporphyrinogen III <=> Precorrin 2. Reaction R03194 (cobA), as in step 1 of reaction sequence 2.
2. Precorrin 2 <=> Precorrin 3A. S-Adenosyl-L-methionine + Precorrin 2 <=> S-Adenosyl-L-homocysteine + Precorrin 3A + H+ (R03948, EC 2.1.1.130). Catalysed by precorrin-2/cobalt-factor-2 C20-methyltransferase: cbiL.
3. Precorrin 3A <=> Precorrin 3B. Reaction R05217. No gene is listed for this step.
4. Precorrin 3B <=> Precorrin 4. S-Adenosyl-L-methionine + Precorrin 3B <=> S-Adenosyl-L-homocysteine + Precorrin 4 (R05180, EC 2.1.1.131). Catalysed by precorrin-3B C17-methyltransferase / cobalt-factor III methyltransferase: cbiH.
5. Precorrin 4 <=> Precorrin 5. S-Adenosyl-L-methionine + Precorrin 4 <=> S-Adenosyl-L-homocysteine + Precorrin 5 (R05181, EC 2.1.1.133). Catalysed by precorrin-4/cobalt-precorrin-4 C11-methyltransferase: cbiF.
6. Precorrin 5 <=> Precorrin 6X. Reaction R05219. No gene is listed for this step.
7. Precorrin 6X <=> Precorrin 6Y. Precorrin 6Y + NADP+ <=> Precorrin 6X + NADPH + H+ (R05150, EC 1.3.1.54). Catalysed by precorrin-6A/cobalt-precorrin-6A reductase: cbiJ.
8. Precorrin 6Y <=> Precorrin 8X. Reaction R05149. No gene is listed for this step.
9. Precorrin 8X <=> Hydrogenobyrinate (R05177, EC 5.4.99.61). Catalysed by precorrin-8X/cobalt-precorrin-8 methylmutase: cbiC.
10. Hydrogenobyrinate <=> Hydrogenobyrinate a,c diamide. Hydrogenobyrinate + 2 L-Glutamine + 2 ATP + 2 H2O <=> Hydrogenobyrinate a,c diamide + 2 Orthophosphate + 2 L-Glutamate + 2 ADP (R05224, EC 6.3.5.9). Catalysed by cobyrinic acid a,c-diamide synthase: cbiA.
11. Hydrogenobyrinate a,c diamide <=> Cob(II)yrinate a,c diamide. Hydrogenobyrinate a,c diamide + Cobalt ion + ATP + H2O <=> Cob(II)yrinate a,c diamide + Orthophosphate + ADP + H+ (R05227, EC 6.6.1.2). Catalysed by cobaltochelatase CobN: Abm4_1146.

Reaction sequence 32 (genes listed for only part of it):
1. L-Aspartate <=> 4-Phospho-L-aspartate. Reaction R00480 (ask), as in step 1 of reaction sequence 5.
2. 4-Phospho-L-aspartate <=> L-Aspartate 4-semialdehyde. Reaction R02291 (asd), as in step 2 of reaction sequence 5.
3. L-Aspartate 4-semialdehyde <=> L-Homoserine. L-Homoserine + NAD+ <=> L-Aspartate 4-semialdehyde + NADH + H+ (R01773, EC 1.1.1.3). Catalysed by homoserine dehydrogenase: hom (Abm4_0808). Alternatively: L-Homoserine + NADP+ <=> L-Aspartate 4-semialdehyde + NADPH + H+ (R01775, EC 1.1.1.3). Catalysed by homoserine dehydrogenase: hom.
4. L-Homoserine <=> O-Succinyl-L-homoserine. Succinyl-CoA + L-Homoserine <=> CoA + O-Succinyl-L-homoserine (R01777, EC 2.3.1.46). Catalysed by homoserine O-acetyltransferase/O-succinyltransferase: metX1 (Abm4_0802), metX2 (Abm4_1371).
5. O-Succinyl-L-homoserine <=> L-Cystathionine. Reaction R03260. No gene is listed for this step.
6. From the product of step 3: L-Homoserine <=> O-Phospho-L-homoserine. Reaction R01771. No gene is listed for this step.
7. O-Phospho-L-homoserine <=> L-Cystathionine. Reaction R13363. No gene is listed for this step.
8. L-Cystathionine <=> L-Homocysteine. L-Cystathionine + H2O <=> L-Homocysteine + Ammonia + Pyruvate (R01286, EC 4.4.1.13). Catalysed by cysteine-S-conjugate beta-lyase: Abm4_0836.
9. L-Homocysteine <=> L-Methionine. 5-Methyltetrahydropteroyltri-L-glutamate + L-Homocysteine <=> Tetrahydropteroyltri-L-glutamate + L-Methionine (R04405, EC 2.1.1.14). Catalysed by 5-methyltetrahydropteroyltriglutamate--homocysteine methyltransferase: metE (Abm4_0610).

Reaction sequence 33 (genes listed for only part of it):
1. L-Glutamyl-tRNA(Glu) <=> (S)-4-Amino-5-oxopentanoate. L-Glutamyl-tRNA(Glu) + NADPH + H+ <=> (S)-4-Amino-5-oxopentanoate + tRNA(Glu) + NADP+ (R04109, EC 1.2.1.70). Catalysed by glutamyl-tRNA reductase: hemA (Abm4_1481).
2. (S)-4-Amino-5-oxopentanoate <=> 5-Aminolevulinate. 5-Aminolevulinate <=> (S)-4-Amino-5-oxopentanoate (R02272, EC 5.4.3.8). Catalysed by glutamate-1-semialdehyde 2,1-aminomutase: hemL (Abm4_0686).
3. 5-Aminolevulinate <=> Porphobilinogen. 2 5-Aminolevulinate <=> Porphobilinogen + 2 H2O (R00036, EC 4.2.1.24). Catalysed by porphobilinogen synthase: hemB (Abm4_1175).
4. Porphobilinogen <=> Hydroxymethylbilane. 4 Porphobilinogen + H2O <=> Hydroxymethylbilane + 4 Ammonia (R00084, EC 2.5.1.61). Catalysed by hydroxymethylbilane synthase: hemC (Abm4_0459).
5. Hydroxymethylbilane <=> Uroporphyrinogen III. Hydroxymethylbilane <=> Uroporphyrinogen III + H2O (R03165, EC 4.2.1.75). Catalysed by uroporphyrinogen-III synthase: hemD (Abm4_1134).
6. Uroporphyrinogen III <=> Precorrin 2. Reaction R03194 (cobA), as in step 1 of reaction sequence 2.
7. Precorrin 2 <=> Sirohydrochlorin. Reaction R03947 (cysG), as in step 2 of reaction sequence 2.
8. Sirohydrochlorin <=> Siroheme. Reaction R02864. No gene is listed for this step.

Reaction sequence 34 (genes listed for only part of it):
1. 3-Methyl-2-oxobutanoic acid <=> 2-Dehydropantoate. Reaction R01226. No gene is listed for this step.
2. 2-Dehydropantoate <=> (R)-Pantoate. (R)-Pantoate + NADP+ <=> 2-Dehydropantoate + NADPH + H+ (R02472, EC 1.1.1.169). Catalysed by 2-dehydropantoate 2-reductase: panE (Abm4_0845).
3. (R)-Pantoate <=> (R)-4-Phosphopantoate. ATP + (R)-Pantoate <=> ADP + (R)-4-Phosphopantoate (R09378, EC 2.7.1.169). Catalysed by pantoate kinase: coaA (Abm4_0658).
4. (R)-4-Phosphopantoate <=> D-4'-Phosphopantothenate. ATP + (R)-4-Phosphopantoate + beta-Alanine <=> AMP + Diphosphate + D-4'-Phosphopantothenate (R09379, EC 6.3.2.36). Catalysed by 4-phosphopantoate---beta-alanine ligase: panC (Abm4_0816).
5. D-4'-Phosphopantothenate <=> (R)-4'-Phosphopantothenoyl-L-cysteine. CTP + D-4'-Phosphopantothenate + L-Cysteine <=> CMP + Diphosphate + (R)-4'-Phosphopantothenoyl-L-cysteine (R04231, EC 6.3.2.5). Catalysed by phosphopantothenoylcysteine decarboxylase / phosphopantothenate---cysteine ligase: coaB (Abm4_1562).
6. (R)-4'-Phosphopantothenoyl-L-cysteine <=> Pantetheine 4'-phosphate. (R)-4'-Phosphopantothenoyl-L-cysteine <=> Pantetheine 4'-phosphate + CO2 (R03269, EC 4.1.1.36). Catalysed by phosphopantothenoylcysteine decarboxylase / phosphopantothenate---cysteine ligase: coaB.
7. Pantetheine 4'-phosphate <=> Dephospho-CoA. ATP + Pantetheine 4'-phosphate <=> Diphosphate + Dephospho-CoA (R03035, EC 2.7.7.3). Catalysed by pantetheine-phosphate adenylyltransferase: coaD (Abm4_1293).
8. Dephospho-CoA <=> CoA. GTP + Dephospho-CoA <=> GDP + CoA (R12608, EC 2.7.1.237). Catalysed by GTP-dependent dephospho-CoA kinase: Abm4_0719.

Reaction sequence 35:
1. L-Aspartate <=> Iminoaspartate. L-Aspartate + NAD+ <=> Iminoaspartate + NADH + H+ (R07410, EC 1.4.1.21). Catalysed by aspartate dehydrogenase: nadX1 (Abm4_0406), nadX2 (Abm4_1625). Alternatively: L-Aspartate + NADP+ <=> Iminoaspartate + NADPH + H+ (R07407, EC 1.4.1.21). Catalysed by aspartate dehydrogenase: nadX1, nadX2.
2. Iminoaspartate <=> Quinolinate. Quinolinate + 2 H2O + Orthophosphate <=> Iminoaspartate + Glycerone phosphate (R04292, EC 2.5.1.72). Catalysed by quinolinate synthase: nadA (Abm4_1369).
3. Quinolinate <=> Nicotinate D-ribonucleotide. Nicotinate D-ribonucleotide + Diphosphate + CO2 <=> Quinolinate + 5-Phospho-alpha-D-ribose 1-diphosphate (R03348, EC 2.4.2.19). Catalysed by nicotinate-nucleotide pyrophosphorylase (carboxylating): nadC (Abm4_1366).
4. Nicotinate D-ribonucleotide <=> Deamino-NAD+. ATP + Nicotinate D-ribonucleotide <=> Diphosphate + Deamino-NAD+ (R03005, EC 2.7.7.1). Catalysed by nicotinamide-nucleotide adenylyltransferase: Abm4_0771.
5. Deamino-NAD+ <=> NAD+. ATP + Deamino-NAD+ + Ammonia <=> AMP + Diphosphate + NAD+ (R00189, EC 6.3.1.5). Catalysed by NAD+ synthase: nadE (Abm4_0114).

Reaction sequence 36 (genes listed for only part of it):
1. Acetyl-CoA <=> Pyruvate. Reaction R01196 (porA, porB, porD, porC, korA, korB), as in the alternative to steps 1-3 of reaction sequence 23.
2. Pyruvate <=> Oxaloacetate. ATP + Pyruvate + HCO3- <=> ADP + Orthophosphate + Oxaloacetate (R00344, EC 6.4.1.1). Catalysed by pyruvate carboxylase subunit A: pycA (Abm4_1281); pyruvate carboxylase subunit B: pycB (Abm4_0311).
3. Oxaloacetate <=> (S)-Malate. Reaction R00342. No gene is listed for this step.
4. (S)-Malate <=> Fumarate. (S)-Malate <=> Fumarate + H2O (R01082, EC 4.2.1.2). Catalysed by fumarate hydratase subunit alpha: fumA2 (Abm4_0418), fumA4 (Abm4_1438); fumarate hydratase subunit beta: fumA1 (Abm4_0326), fumA3 (Abm4_1284).
5. Fumarate <=> Succinate. Fumarate + Coenzyme M + Coenzyme B <=> Succinate + Coenzyme M 7-mercaptoheptanoylthreonine-phosphate heterodisulfide (R10660, EC 1.3.4.1). Catalysed by fumarate reductase (CoM/CoB) subunit A: sdhA (Abm4_0015); fumarate reductase (CoM/CoB) subunit B: sdhB (Abm4_1340).
6. Succinate <=> Succinyl-CoA. ATP + Succinate + CoA <=> ADP + Orthophosphate + Succinyl-CoA (R00405, EC 6.2.1.5). Catalysed by succinyl-CoA synthetase alpha subunit: sucD (Abm4_0895); succinyl-CoA synthetase beta subunit: sucC (Abm4_0331).
7. Succinyl-CoA <=> 2-Oxoglutarate. 2 Reduced ferredoxin + Succinyl-CoA + CO2 + 2 H+ <=> 2 Oxidized ferredoxin + 2-Oxoglutarate + CoA (R01197, EC 1.2.7.11, 1.2.7.3). Catalysed by 2-oxoglutarate/2-oxoacid ferredoxin oxidoreductase subunit alpha: korA; 2-oxoglutarate/2-oxoacid ferredoxin oxidoreductase subunit beta: korB; 2-oxoglutarate ferredoxin oxidoreductase subunit delta: korD (Abm4_0327); 2-oxoglutarate ferredoxin oxidoreductase subunit gamma: korC (Abm4_0330).

Reaction sequence 37 (genes listed for only part of it):
1. Phosphoenolpyruvate + D-Erythrose 4-phosphate <=> 2-Dehydro-3-deoxy-D-arabino-heptonate 7-phosphate. Reaction R01826. No gene is listed for this step.
2. 2-Dehydro-3-deoxy-D-arabino-heptonate 7-phosphate <=> 3-Dehydroquinate. Reaction R03083. No gene is listed for this step.
3. 3-Dehydroquinate <=> 3-Dehydroshikimate. 3-Dehydroquinate <=> 3-Dehydroshikimate + H2O (R03084, EC 4.2.1.10). Catalysed by 3-dehydroquinate dehydratase I: aroD (Abm4_0897).
4. 3-Dehydroshikimate <=> Shikimate. Shikimate + NADP+ <=> 3-Dehydroshikimate + NADPH + H+ (R02413, EC 1.1.1.25). Catalysed by shikimate dehydrogenase: aroE (Abm4_0782).
5. Shikimate <=> Shikimate 3-phosphate. ATP + Shikimate <=> ADP + Shikimate 3-phosphate (R02412, EC 2.7.1.71). Catalysed by shikimate kinase: aroK (Abm4_0543).
6. Shikimate 3-phosphate <=> 5-O-(1-Carboxyvinyl)-3-phosphoshikimate. Phosphoenolpyruvate + Shikimate 3-phosphate <=> Orthophosphate + 5-O-(1-Carboxyvinyl)-3-phosphoshikimate (R03460, EC 2.5.1.19). Catalysed by 3-phosphoshikimate 1-carboxyvinyltransferase: aroA (Abm4_1195).
7. 5-O-(1-Carboxyvinyl)-3-phosphoshikimate <=> Chorismate. 5-O-(1-Carboxyvinyl)-3-phosphoshikimate <=> Chorismate + Orthophosphate (R01714, EC 4.2.3.5). Catalysed by chorismate synthase: aroC (Abm4_1177).

Reaction sequence 38 (genes listed for only part of it):
1. UDP <=> dUDP. Reaction R02018. No gene is listed for this step.
2. dUDP <=> dUTP. ATP + dUDP <=> ADP + dUTP (R02331, EC 2.7.4.6). Catalysed by nucleoside-diphosphate kinase: ndk.
3. dUTP <=> dUMP. dUTP + H2O <=> dUMP + Diphosphate (R02100, EC 3.6.1.23). Catalysed by dUTP diphosphatase: dut (Abm4_0206).
4. dUMP <=> dTMP. dUMP + 5,10-Methylenetetrahydrofolate <=> Dihydrofolate + dTMP (R02101, EC 2.1.1.45). Catalysed by thymidylate synthase: thyA (Abm4_0613).
5. dTMP <=> dTDP. ATP + dTMP <=> ADP + dTDP (R02094, EC 2.7.4.9). Catalysed by dTMP kinase: tmk (Abm4_1397).
6. dTDP <=> dTTP. ATP + dTDP <=> ADP + dTTP (R02093, EC 2.7.4.6). Catalysed by nucleoside-diphosphate kinase: ndk.

Reaction sequence 39 (genes listed for only part of it):
1. GTP <=> 2,5-Diamino-6-(5-phospho-D-ribosylamino)pyrimidin-4(3H)-one. Reaction R00425. No gene is listed for this step.

Name of this pathway: Metabolic pathways - Methanobrevibacter sp. AbM4
KEGG pathway meb01100
